A KEGG organism pathway
Organism: Actinoalloteichus fjordicus (Prokaryotes > Bacteria > Actinomycetota > Actinoalloteichus)
Genes are placed on KEGG's reference pathway by orthology. The organism may not use every step.

Reaction sequence 1
1) Nitrate => Nitrite. Nitrite + Acceptor + H2O <=> Nitrate + Reduced acceptor (R00798, EC 1.7.99.-). Catalysed by assimilatory nitrate reductase electron transfer subunit: UA74_09380; assimilatory nitrate reductase catalytic subunit: UA74_09385.
2) Nitrite => Ammonia. Ammonia + 3 NAD+ + 2 H2O <=> Nitrite + 3 NADH + 3 H+ (R00787, EC 1.7.1.15). Catalysed by nitrite reductase (NADH) large subunit: UA74_09370; nitrite reductase (NADH) small subunit: UA74_09365.

The pathway described above: Nitrogen cycle - Actinoalloteichus fjordicus
KEGG pathway acad01310
Class: Pathway map

This map is essentially the same as map00910 Nitrogen metabolism, but an emphasis here is how chemical compounds are transformed as a biogeochemical cycle and how different microorganisms are involved in specific transformation processes represented by KEGG module M numbers. They include: nitrogen fixation of converting atmospheric nitrogen to ammonia by diazotrophs, such as Rhizobium and Klebsiella, nitrification or oxidation of ammonia to nitrite and nitrate by denitrifying bacteria, such as Nitrosospira, denitrification or reduction of nitrate ultimately to molecular nitrogen by denitrifying bacteria, such as Pseudomonas, dissimilatory nitrate reduction from nitrate to ammonia by many bacteria including Enterobacteria, and annamox or anaerobic ammonium oxidation for conversion of nitrite and ammonium ion directly to molecular nitrogen by certain Planctomycetota. In the nitrogen cycle, eukaryotes are involved only in the energy-consuming assimilatory nitrate reduction. More details of organism groups responsible for each transformation step can be viewed from Taxonomy mapping.
